One subsystem of Ylipolytica (BioSystemsUM/merlinv4_paper), a genome-scale metabolic model of Yarrowia lipolytica CLIB122: 10 reactions.

reaction | equation | compartment | EC | gene rule | PMID
6 phospho D glucono 1 5 lactone endoplasmic reticular transport via diffusion | 6 phospho D glucono 1 5 lactone [cytoplasm] <=> 6 phospho D glucono 1 5 lactone [endoplasmic_reticulum] | several | - | - | -
H2O endoplasmic reticulum transport | H2O [cytoplasm] <=> H2O [endoplasmic_reticulum] | several | - | - | -
dolichol phosphate endoplasmic reticular transport via proton symport | H [cytoplasm] + Dolichol_phosphate [cytoplasm] <=> Dolichol_phosphate [endoplasmic_reticulum] + H [endoplasmic_reticulum] | several | - | - | -
ergosterol endoplasmic reticular transport | Ergosterol [endoplasmic_reticulum] <=> Ergosterol [cytoplasm] | several | - | - | -
Ergosta 5 6 22 24 28 tetraen 3beta ol endoplamic reticular transport | Ergosta 5 7 22 24 28 tetraen 3beta ol [cytoplasm] <=> Ergosta 5 7 22 24 28 tetraen 3beta ol [endoplasmic_reticulum] | several | - | - | -
glucose 6 phosphate endoplasmic reticular transport via diffusion | D Glucose 6 phosphate [cytoplasm] <=> D Glucose 6 phosphate [endoplasmic_reticulum] | several | - | - | -
mannan endoplasmic reticulum transport via diffusion | Mannan [cytoplasm] <=> Mannan [endoplasmic_reticulum] | several | - | - | -
O2 transport endoplasmic reticulum | O2 [cytoplasm] <=> O2 [endoplasmic_reticulum] | several | - | - | -
Squalene 2 3 epoxide endoplamic reticular transport | S Squalene 2 3 epoxide [endoplasmic_reticulum] <=> S Squalene 2 3 epoxide [cytoplasm] | several | - | - | -
squalene endoplamic reticular transport | Squalene [cytoplasm] <=> Squalene [endoplasmic_reticulum] | several | - | - | -

Subsystem: Transport Endoplasmic Reticular